SRR9220769.asm1 (Gibbons-Lab/2021_microbiome_course_data): Pentose phosphate pathway
Organism: an organism or community that the file does not name
13 reactions and 18 genes.
The model file names no subsystems; reactions are grouped by the subsystem or pathway that their identifiers have in BiGG, VMH, KEGG or MetaCyc, so a group may be only a fragment of its pathway.

- 2-Dehydro-3-deoxy-D-gluconate 6-phosphate -> Glyceraldehyde 3-phosphate + Pyruvate in the cytosol. 2-dehydro-3-deoxy-phosphogluconate aldolase (EC 4.1.2.14, 4.1.2.55), no gene assigned.
- Alpha-D-Ribose 5-phosphate + D-Xylulose 5-phosphate <-> Glyceraldehyde 3-phosphate + Sedoheptulose 7-phosphate in the cytosol. Transketolase (EC 2.2.1.1), encoded by k141_0_49 or k141_0_50 or k141_12_45.
- D-Erythrose 4-phosphate + D-Xylulose 5-phosphate <-> D-Fructose 6-phosphate + Glyceraldehyde 3-phosphate in the cytosol. Transketolase (EC 2.2.1.1), encoded by k141_0_49 or k141_0_50 or k141_12_45.
- ATP + Sedoheptulose 7-phosphate -> ADP + H+ + Sedoheptulose 1,7-bisphosphate in the cytosol. Phosphofructokinase (s7p) (EC 2.7.1.11), encoded by k141_7_67.
- Sedoheptulose 1,7-bisphosphate <-> Dihydroxyacetone phosphate + D-Erythrose 4-phosphate in the cytosol. Sedoheptulose 1,7-bisphosphate D-glyceraldehyde-3-phosphate-lyase (EC 4.1.2.13), encoded by k141_3_13 or k141_3_20 or k141_43_117.
- D-Glucose 6-phosphate + NADP+ <-> 6-phospho-D-glucono-1,5-lactone + H+ + NADPH in the cytosol. Glucose 6-phosphate dehydrogenase (EC 1.1.1.363, 1.1.1.49), encoded by k141_44_62.
- 6-phospho-D-glucono-1,5-lactone + H2O -> 6-Phospho-D-gluconate + H+ in the cytosol. 6-phosphogluconolactonase (EC 3.1.1.31), encoded by k141_23_151 or k141_44_62 or k141_47_21.
- 6-Phospho-D-gluconate + NADP+ -> CO2 + NADPH + D-Ribulose 5-phosphate in the cytosol. Phosphogluconate dehydrogenase (EC 1.1.1.351, 1.1.1.44), encoded by k141_7_72.
- D-Ribulose 5-phosphate <-> D-Xylulose 5-phosphate in the cytosol. Ribulose 5-phosphate 3-epimerase (EC 5.1.3.1), encoded by k141_23_104 or k141_26_22.
- Alpha-D-Ribose 5-phosphate <-> D-Ribulose 5-phosphate in the cytosol. Ribose-5-phosphate isomerase (EC 5.3.1.6), encoded by k141_0_43 or k141_0_44 or k141_43_129 or (k141_0_43 and k141_0_44).
- D-Glucose 6-phosphate <-> Beta D glucose 6 phosphate in the cytosol. Glucose 6 phosphate isomerase (EC 5.1.3.15, 5.3.1.9), encoded by k141_6_3.
- Beta D glucose 6 phosphate + NADP+ -> 6-phospho-D-glucono-1,5-lactone + H+ + NADPH in the cytosol. Beta-D-Glucose-6-phosphate NADP+ 1-oxoreductase (EC 1.1.1.363, 1.1.1.49), encoded by k141_44_62.
- 2-deoxy-alpha-D-ribose 1-phosphate -> 2-Deoxy-D-ribose 5-phosphate + 2 H+ in the cytosol. PPM2_2, encoded by k141_43_134.

Genes: k141_3_13, k141_3_20, k141_43_117, k141_44_62, k141_6_3, k141_7_72, k141_7_67, k141_23_151, k141_47_21, k141_43_134, k141_23_104, k141_26_22, k141_0_43, k141_0_44, k141_43_129, k141_0_49, k141_0_50, k141_12_45